bin_169 (David-Lee86/min-com-choc): UDP-N-acetyl-D-glucosamine biosynthesis I
Organism: an organism or community that the file does not name
5 reactions and 4 genes.

- α-D-glucose 6-phosphate <=> β-D-fructofuranose 6-phosphate in the cytosol. beta-D-Glucose 6-phosphate ketol-isomerase, encoded by bin_169_contig60_2648_4051_-.
- β-D-fructofuranose 6-phosphate + L-glutamine <=> D-glucosamine 6-phosphate + L-glutamate in the cytosol. D-fructose-6-phosphate amidotransferase, encoded by bin_169_contig78_33135_34964_+.
- D-glucosamine 6-phosphate <=> α-D-glucosamine 1-phosphate in the cytosol. D-Glucosamine 1-phosphate 1,6-phosphomutase, encoded by bin_169_contig52_85218_86552_+.
- acetyl-CoA + α-D-glucosamine 1-phosphate => N-acetyl-α-D-glucosamine 1-phosphate + CoA + H+ in the cytosol. Acetyl-CoA:D-glucosamine-1-phosphate N-acetyltransferase, encoded by bin_169_contig78_31521_32897_+.
- UTP + N-acetyl-α-D-glucosamine 1-phosphate + H+ => UDP-N-acetyl-α-D-glucosamine + diphosphate in the cytosol. UTP:N-acetyl-alpha-D-glucosamine-1-phosphate uridylyltransferase, encoded by bin_169_contig78_31521_32897_+.